One subsystem of Burkholderia_pseudomallei_K96243_SEED_model (yw595/SEED), a genome-scale metabolic model of Burkholderia pseudomallei K96243: 8 reactions and 10 genes.

- H2O + Indole-3-acetamide -> NH3 + Indoleacetate in the cytosol. Indole-3-acetamide amidohydrolase (EC 3.5.1.4), encoded by peg.2128.
- O2 + Phenylpyruvate -> CO2 + 2-Hydroxyphenylacetate in the cytosol. Phenylpyruvate:oxygen oxidoreductase (hydroxylating,decarboxylating) (EC 1.13.11.27), encoded by (peg.5589) or (peg.841).
- O2 + Homoprotocatechuate -> H+ + 5-Carboxymethyl-2-hydroxymuconic semialdehyde in the cytosol. 3,4-Dihydroxyphenylacetate:oxygen 2,3-oxidoreductase (decyclizing) (EC 1.13.11.15), encoded by (peg.142) or (peg.274).
- H2O + NAD + 5-Carboxymethyl-2-hydroxymuconic semialdehyde <-> NADH + 2 H+ + 5-Carboxymethyl-2-hydroxymuconate in the cytosol. 5-carboxymethyl-2-hydroxymuconic-semialdehyde:NAD+ oxidoreductase (EC 1.2.1.45), encoded by peg.141.
- 5-Carboxymethyl-2-hydroxymuconate <-> 5-Carboxy-2-oxohept-3-enedioate in the cytosol. 5-Carboxymethyl-2-hydroxymuconate (EC 5.3.3.10), encoded by peg.143.
- O2 + L-Phenylalanine + Tetrahydrobiopterin -> H2O + L-Tyrosine + Dihydrobiopterin in the cytosol. L-Phenylalanine,tetrahydrobiopterin:oxygen oxidoreductase (EC 1.14.16.1), encoded by peg.5411.
- 2,4-Dihydroxyhept-2-enedioate -> H2O + 2-Oxohept-3-enedioate in the cytosol. rxn02883 (EC 4.2.1.-), encoded by peg.144.
- 2,4-Dihydroxyhept-2-enedioate -> Pyruvate + 4-Oxobutanoate in the cytosol. rxn01203 (EC 4.1.2.-), encoded by peg.145.

Genes: peg.2128, peg.5589, peg.841, peg.141, peg.142, peg.274, peg.143, peg.5411, peg.144, peg.145

Subsystem: Aromatic amino acid degradation